Cardiolipin Biosynthesis CL(15:0/20:0/23:0/i-24:0) (SMP0662678)

Organism: Rattus norvegicus
Category: Metabolite Pathway / Metabolic
Propagated by homology from SMP0222164

Summary:
Cardiolipin (CL) is an important component of the inner mitochondrial membrane where it constitutes about 20% of the total lipid composition. It is essential for the optimal function of numerous enzymes that are involved in mitochondrial energy metabolism (Wikipedia). Cardiolipin biosynthesis occurs mainly in the mitochondria, but there also exists an alternative synthesis route for CDP-diacylglycerol that takes place in the endoplasmic reticulum. This second route may supplement this pathway. All membrane-localized enzymes are coloured dark green in the image. First, dihydroxyacetone phosphate (or glycerone phosphate) from glycolysis is used by the cytosolic enzyme glycerol-3-phosphate dehydrogenase [NAD(+)] to synthesize sn-glycerol 3-phosphate. Second, the mitochondrial outer membrane enzyme glycerol-3-phosphate acyltransferase esterifies an acyl-group to the sn-1 position of sn-glycerol 3-phosphate to form 1-acyl-sn-glycerol 3-phosphate (lysophosphatidic acid or LPA). Third, the enzyme 1-acyl-sn-glycerol-3-phosphate acyltransferase converts LPA into phosphatidic acid (PA or 1,2-diacyl-sn-glycerol 3-phosphate) by esterifying an acyl-group to the sn-2 position of the glycerol backbone. PA is then transferred to the inner mitochondrial membrane to continue cardiolipin synthesis. Fourth, magnesium-dependent phosphatidate cytidylyltransferase catalyzes the conversion of PA into CDP-diacylglycerol. Fifth, CDP-diacylglycerol--glycerol-3-phosphate 3-phosphatidyltransferase synthesizes phosphatidylglycerophosphate (PGP). Sixth, phosphatidylglycerophosphatase and protein-tyrosine phosphatase dephosphorylates PGP to form phosphatidylglycerol (PG). Last, cardiolipin synthase catalyzes the synthesis of cardiolipin by transferring a phosphatidyl group from a second CDP-diacylglycerol to PG. It requires a divalent metal cation cofactor.

References:
PMID 15057822, PMID 22673903, PMID 15489334, PMID 15632090